BiGGr 1412834_4: Histidine Metabolism
Organism: Escherichia coli FAP1 (genome 1412834.4)
10 reactions and 9 genes.
The model file names no subsystems; reactions are grouped by the subsystem or pathway that their identifiers have in BiGG, VMH, KEGG or MetaCyc, so a group may be only a fragment of its pathway.

reaction | equation | compartment | EC | gene rule | PMID
PRPPS: phosphoribosylpyrophosphate synthetase | ATP(4-) + D-ribofuranose 5-phosphate(2-) <-> adenosine 5'-monophosphate(2-) + hydron + 5-O-phosphonato-alpha-D-ribofuranosyl diphosphate(5-) | cytosol | 2.7.6.1 | CKAPEBPO_01710 | -
ATPPRT: ATP phosphoribosyltransferase | ATP(4-) + 5-O-phosphonato-alpha-D-ribofuranosyl diphosphate(5-) -> diphosphate(3-) + 1-(5-phospho-beta-D-ribosyl)-ATP(6-) | cytosol | 2.4.2.17 | CKAPEBPO_02543 | -
PRATPP: phosphoribosyl-ATP pyrophosphatase | H2O + 1-(5-phospho-beta-D-ribosyl)-ATP(6-) -> hydron + diphosphate(3-) + 1-(5-phosphonato-beta-D-ribosyl)-5'-AMP(4-) | cytosol | 3.6.1.31 | CKAPEBPO_02550 | -
PRAMPC_1: phosphoribosyl-AMP cyclohydrolase | H2O + 1-(5-phosphonato-beta-D-ribosyl)-5'-AMP(4-) -> 1-(5-phospho-beta-D-ribosyl)-5-[(5-phospho-beta-D-ribosylamino)methylideneamino]imidazole-4-carboxamide(4-) | cytosol | 3.5.4.19 | CKAPEBPO_02550 | -
PRMICI: 1-(5-phosphoribosyl)-5-[(5-phosphoribosylamino)methylideneamino)imidazole-4-carboxamide isomerase | 1-(5-phospho-beta-D-ribosyl)-5-[(5-phospho-beta-D-ribosylamino)methylideneamino]imidazole-4-carboxamide(4-) <-> 5-[(5-phospho-1-deoxy-D-ribulos-1-ylimino)methylamino]-1-(5-phospho-beta-D-ribosyl)imidazole-4-carboxamide(4-) | cytosol | 5.3.1.16 | CKAPEBPO_02548 | -
IG3PS: Imidazole-glycerol-3-phosphate synthase | L-glutamine + 5-[(5-phospho-1-deoxy-D-ribulos-1-ylimino)methylamino]-1-(5-phospho-beta-D-ribosyl)imidazole-4-carboxamide(4-) -> 5-amino-1-(5-phospho-D-ribosyl)imidazole-4-carboxamide(2-) + D-erythro-1-(imidazol-4-yl)glycerol 3-phosphate(2-) + L-glutamate(1-) + hydron | cytosol | 2.4.2.-, 4.1.3.-, 4.3.2. | CKAPEBPO_02547 and CKAPEBPO_02549 | -
IGPDH: imidazoleglycerol-phosphate dehydratase | D-erythro-1-(imidazol-4-yl)glycerol 3-phosphate(2-) -> H2O + 3-(imidazol-4-yl)-2-oxopropyl phosphate(2-) | cytosol | 4.2.1.19 | CKAPEBPO_02546 | -
HSTPT: histidinol-phosphate transaminase | L-glutamate(1-) + 3-(imidazol-4-yl)-2-oxopropyl phosphate(2-) -> 2-oxoglutarate(2-) + L-histidinol phosphate(1-) | cytosol | 2.6.1.9 | CKAPEBPO_02545 | -
HISTP_1: histidinol-phosphatase | H2O + L-histidinol phosphate(1-) -> L-histidinol(1+) + phosphate | cytosol | - | CKAPEBPO_02546 | -
HISTD: histidinol dehydrogenase | H2O + L-histidinol(1+) + 2 NAD(1-) -> 3 hydron + L-histidine zwitterion + 2 NADH(2-) | cytosol | 1.1.1.23 | CKAPEBPO_02544 | -

Genes: CKAPEBPO_02543, CKAPEBPO_02544, CKAPEBPO_02546, CKAPEBPO_01710, CKAPEBPO_02550, CKAPEBPO_02548, CKAPEBPO_02545, CKAPEBPO_02547, CKAPEBPO_02549